Pathway: Metabolic pathways - Dechloromonas aromatica (part 4 of 8)
KEGG pathway dar01100
Organism: Dechloromonas aromatica (Prokaryotes > Bacteria > Betaproteobacteria > Dechloromonas)
Genes are placed on KEGG's reference pathway by orthology. The organism may not use every step.

## Fatty acid biosynthesis, initiation (module M00082, complete in this genome)
Step 1: Acetyl-CoA <=> Malonyl-CoA. ATP + Acetyl-CoA + HCO3- <=> ADP + Orthophosphate + Malonyl-CoA (R00742, EC 6.4.1.2). Catalysed by acetyl-CoA carboxylase, biotin carboxylase subunit: Daro_3938; acetyl-CoA carboxylase carboxyl transferase subunit alpha: Daro_0844; acetyl-CoA carboxylase carboxyl transferase subunit beta: Daro_0872; acetyl-CoA carboxylase biotin carboxyl carrier protein: Daro_3939.
Step 2: Malonyl-CoA <=> Malonyl-[acyl-carrier protein]. Malonyl-CoA + Acyl-carrier protein <=> CoA + Malonyl-[acyl-carrier protein] (R01626, EC 2.3.1.39). Catalysed by [acyl-carrier-protein] S-malonyltransferase: Daro_2016, Daro_4014.
Step 3: From the substrate of step 1: Acetyl-CoA <=> Acetyl-[acyl-carrier protein]. Reaction R01624. No gene is listed for this step.
Step 4: Acetyl-[acyl-carrier protein] + Malonyl-[acyl-carrier protein] <=> Acetoacetyl-[acp]. Reaction R04355 (Daro_2374, Daro_4185, Daro_1172, Daro_2019, Daro_4170), as in step 1 of module M00083.
  Alternative to steps 3-4: Acetyl-CoA + Malonyl-[acyl-carrier protein] <=> Acetoacetyl-[acp]. Acetyl-CoA + Malonyl-[acyl-carrier protein] <=> Acetoacetyl-[acp] + CoA + CO2 (R10707, EC 2.3.1.180). Catalysed by 3-oxoacyl-[acyl-carrier-protein] synthase III: Daro_2015, Daro_2368.

## Pyruvate oxidation, pyruvate => acetyl-CoA (module M00307, complete in this genome)
Step 1: Pyruvate + Thiamin diphosphate => 2-(alpha-Hydroxyethyl)thiamine diphosphate. Pyruvate + Thiamin diphosphate <=> 2-(alpha-Hydroxyethyl)thiamine diphosphate + CO2 (R00014, EC 1.2.4.1, 2.2.1.6). Catalysed by pyruvate dehydrogenase E1 component: Daro_0442; acetolactate synthase I/II/III large subunit: Daro_1620, Daro_3075; acetolactate synthase I/III small subunit: Daro_1619, Daro_3074.
Step 2: 2-(alpha-Hydroxyethyl)thiamine diphosphate + Enzyme N6-(lipoyl)lysine <=> [Dihydrolipoyllysine-residue acetyltransferase] S-acetyldihydrolipoyllysine + Thiamin diphosphate (R03270, EC 1.2.4.1). Catalysed by pyruvate dehydrogenase E1 component: Daro_0442.
Step 3: [Dihydrolipoyllysine-residue acetyltransferase] S-acetyldihydrolipoyllysine => Acetyl-CoA + Enzyme N6-(dihydrolipoyl)lysine. Acetyl-CoA + Enzyme N6-(dihydrolipoyl)lysine <=> CoA + [Dihydrolipoyllysine-residue acetyltransferase] S-acetyldihydrolipoyllysine (R02569, EC 2.3.1.12). Catalysed by pyruvate dehydrogenase E2 component (dihydrolipoyllysine-residue acetyltransferase): Daro_0441.
  Alternative to steps 1-3: Pyruvate <=> Acetyl-CoA. Pyruvate + CoA + NAD+ <=> Acetyl-CoA + CO2 + NADH + H+ (R00209, EC 1.2.1.104). Catalysed by pyruvate dehydrogenase E1 component: Daro_0442; dihydrolipoyl dehydrogenase: Daro_0440, Daro_2857; pyruvate dehydrogenase E2 component (dihydrolipoyllysine-residue acetyltransferase): Daro_0441. Alternatively: 2 Reduced ferredoxin + Acetyl-CoA + CO2 + 2 H+ <=> 2 Oxidized ferredoxin + Pyruvate + CoA (R01196, EC 1.2.7.1). Catalysed by pyruvate-ferredoxin/flavodoxin oxidoreductase: Daro_2840. Alternatively: Pyruvate + CoA + Oxidized flavodoxin <=> Acetyl-CoA + CO2 + Reduced flavodoxin (R10866, EC 1.2.8.1). Catalysed by pyruvate-ferredoxin/flavodoxin oxidoreductase: Daro_2840.
Step 4: Enzyme N6-(dihydrolipoyl)lysine <=> Enzyme N6-(lipoyl)lysine. Reaction R07618 (Daro_0440, Daro_2857), as in step 6 of module M00009.

## dTDP-L-Rha biosynthesis, Glc-1P => dTDP-L-Rha (module M00793, complete in this genome)
Step 1: D-Glucose 1-phosphate <=> dTDP-glucose. dTTP + D-Glucose 1-phosphate <=> Diphosphate + dTDP-glucose (R02328, EC 2.7.7.24). Catalysed by glucose-1-phosphate thymidylyltransferase: Daro_1238.
Step 2: dTDP-glucose <=> dTDP-4-oxo-6-deoxy-D-glucose. dTDP-glucose <=> dTDP-4-oxo-6-deoxy-D-glucose + H2O (R06513, EC 4.2.1.46). Catalysed by dTDP-glucose 4,6-dehydratase: Daro_1237.
Step 3: dTDP-4-oxo-6-deoxy-D-glucose <=> dTDP-4-dehydro-beta-L-rhamnose (R06514, EC 5.1.3.13). Catalysed by dTDP-4-dehydrorhamnose 3,5-epimerase: Daro_1239, Daro_1258.
Step 4: dTDP-4-dehydro-beta-L-rhamnose <=> dTDP-L-rhamnose. dTDP-L-rhamnose + NADP+ <=> dTDP-4-dehydro-beta-L-rhamnose + NADPH + H+ (R02777, EC 1.1.1.133). Catalysed by dTDP-4-dehydrorhamnose reductase: Daro_1263, Daro_1741.

## Glycogen biosynthesis, glucose-1P => glycogen/starch (module M00854, complete in this genome)
Step 1: D-Glucose 1-phosphate <=> UDP-glucose. UTP + D-Glucose 1-phosphate <=> Diphosphate + UDP-glucose (R00289, EC 2.7.7.9). Catalysed by UTP--glucose-1-phosphate uridylyltransferase: Daro_1735.
Step 2: UDP-glucose <=> Amylose. Reaction R00292. No gene is listed for this step.
Step 3: From the substrate of step 1: D-Glucose 1-phosphate <=> ADP-glucose. ATP + D-Glucose 1-phosphate <=> Diphosphate + ADP-glucose (R00948, EC 2.7.7.27). Catalysed by glucose-1-phosphate adenylyltransferase: Daro_0585.
Step 4: ADP-glucose <=> Amylose. ADP-glucose + Amylose <=> ADP + Amylose (R02421, EC 2.4.1.21). Catalysed by starch synthase: Daro_0580.
Step 5: Amylose <=> Starch (R02110, EC 2.4.1.18). Catalysed by 1,4-alpha-glucan branching enzyme: Daro_0586.

## Lipoic acid biosynthesis, plants and bacteria, octanoyl-ACP => dihydrolipoyl-E2/H (module M00881, complete in this genome)
Step 1: Octanoyl-[acp] <=> [Lipoyl-carrier protein E2]-N6-octanoyl-L-lysine. Octanoyl-[acp] + Lipoyl-carrier protein E2 <=> [Lipoyl-carrier protein E2]-N6-octanoyl-L-lysine + Acyl-carrier protein (R12427, EC 2.3.1.181). Catalysed by lipoyl(octanoyl) transferase: Daro_0288.
Step 2: [Lipoyl-carrier protein E2]-N6-octanoyl-L-lysine <=> Enzyme N6-(dihydrolipoyl)lysine. [Lipoyl-carrier protein E2]-N6-octanoyl-L-lysine + [Fe-S] cluster scaffold protein carrying a [4Fe-4S]2+ cluster + 2 S-Adenosyl-L-methionine + 2 Reduced [2Fe-2S] ferredoxin + 8 H+ <=> Enzyme N6-(dihydrolipoyl)lysine + [Fe-S] cluster scaffold protein + 2 Hydrogen sulfide + 4 Fe2+ + 2 L-Methionine + 2 5'-Deoxyadenosine + 2 Oxidized [2Fe-2S] ferredoxin (R12423, EC 2.8.1.8). Catalysed by lipoyl synthase: Daro_0287.
Step 3: From the substrate of step 1: Octanoyl-[acp] <=> [Glycine cleavage system H]-N6-octanoyl-L-lysine. Octanoyl-[acp] + Glycine cleavage system H <=> [Glycine cleavage system H]-N6-octanoyl-L-lysine + Acyl-carrier protein (R12428, EC 2.3.1.181). Catalysed by lipoyl(octanoyl) transferase: Daro_0288.
Step 4: [Glycine cleavage system H]-N6-octanoyl-L-lysine <=> Dihydrolipoylprotein. [Glycine cleavage system H]-N6-octanoyl-L-lysine + [Fe-S] cluster scaffold protein carrying a [4Fe-4S]2+ cluster + 2 S-Adenosyl-L-methionine + 2 Reduced [2Fe-2S] ferredoxin + 8 H+ <=> Dihydrolipoylprotein + [Fe-S] cluster scaffold protein + 2 Hydrogen sulfide + 4 Fe2+ + 2 L-Methionine + 2 5'-Deoxyadenosine + 2 Oxidized [2Fe-2S] ferredoxin (R12424, EC 2.8.1.8). Catalysed by lipoyl synthase: Daro_0287.

## Phenylalanine biosynthesis, chorismate => phenylpyruvate => phenylalanine (module M00024, complete in this genome)
Step 1: Chorismate <=> Prephenate (R01715, EC 5.4.99.5). Catalysed by chorismate mutase / prephenate dehydratase: Daro_1232.
Step 2: Prephenate <=> Phenylpyruvate. Prephenate <=> Phenylpyruvate + H2O + CO2 (R01373, EC 4.2.1.51). Catalysed by chorismate mutase / prephenate dehydratase: Daro_1232.
Step 3: Phenylpyruvate <=> L-Phenylalanine. L-Phenylalanine + 2-Oxoglutarate <=> Phenylpyruvate + L-Glutamate (R00694, EC 2.6.1.57, 2.6.1.9). Catalysed by histidinol-phosphate aminotransferase: Daro_1233, Daro_3383; aromatic-amino-acid transaminase: Daro_2002.

## Tyrosine biosynthesis, chorismate => HPP => tyrosine (module M00025, complete in this genome)
Step 1: Chorismate <=> Prephenate. Reaction R01715 (Daro_1232), as in step 1 of module M00024.
Step 2: Prephenate <=> 3-(4-Hydroxyphenyl)pyruvate. Prephenate + NAD+ <=> 3-(4-Hydroxyphenyl)pyruvate + CO2 + NADH + H+ (R01728, EC 1.3.1.12). Catalysed by prephenate dehydrogenase: Daro_1234.
Step 3: 3-(4-Hydroxyphenyl)pyruvate <=> L-Tyrosine. L-Tyrosine + 2-Oxoglutarate <=> 3-(4-Hydroxyphenyl)pyruvate + L-Glutamate (R00734, EC 2.6.1.57, 2.6.1.9). Catalysed by histidinol-phosphate aminotransferase: Daro_1233, Daro_3383; aromatic-amino-acid transaminase: Daro_2002.

## Proline biosynthesis, glutamate => proline (module M00015, complete in this genome)
Step 1: L-Glutamate <=> L-Glutamyl 5-phosphate. ATP + L-Glutamate <=> ADP + L-Glutamyl 5-phosphate (R00239, EC 2.7.2.11). Catalysed by glutamate 5-kinase: Daro_3473.
Step 2: L-Glutamyl 5-phosphate <=> L-Glutamate 5-semialdehyde. L-Glutamate 5-semialdehyde + Orthophosphate + NADP+ <=> L-Glutamyl 5-phosphate + NADPH + H+ (R03313, EC 1.2.1.41). Catalysed by glutamate-5-semialdehyde dehydrogenase: Daro_0540.
Step 3: L-Glutamate 5-semialdehyde <=> (S)-1-Pyrroline-5-carboxylate. L-Glutamate 5-semialdehyde <=> (S)-1-Pyrroline-5-carboxylate + H2O (R03314). Non-enzymatic.
Step 4: (S)-1-Pyrroline-5-carboxylate <=> L-Proline. L-Proline + NADP+ <=> (S)-1-Pyrroline-5-carboxylate + NADPH + H+ (R01251, EC 1.5.1.2). Catalysed by pyrroline-5-carboxylate reductase: Daro_3885.

## Assimilatory nitrate reduction, nitrate => ammonia (module M00531, complete in this genome)
Step 1: Nitrate <=> Nitrite. Reaction R00798 (Daro_0814, Daro_3515, Daro_3514), as in step 1 of module M00529.
Step 2: Nitrite <=> Ammonia. Ammonia + 3 NAD+ + 2 H2O <=> Nitrite + 3 NADH + 3 H+ (R00787, EC 1.7.1.4). Catalysed by nitrite reductase [NAD(P)H] small subunit: Daro_0817; nitrite reductase [NAD(P)H] large subunit: Daro_0816. Alternatively: Ammonia + 3 NADP+ + 2 H2O <=> Nitrite + 3 NADPH + 3 H+ (R00789, EC 1.7.1.4). Catalysed by nitrite reductase [NAD(P)H] small subunit: Daro_0817; nitrite reductase [NAD(P)H] large subunit: Daro_0816.

## Phosphatidylethanolamine (PE) biosynthesis, PA => PS => PE (module M00093, complete in this genome)
Step 1: Phosphatidate <=> CDP-diacylglycerol. CTP + Phosphatidate <=> Diphosphate + CDP-diacylglycerol (R01799, EC 2.7.7.41). Catalysed by phosphatidate cytidylyltransferase: Daro_1747.
Step 2: CDP-diacylglycerol <=> Phosphatidylserine. CDP-diacylglycerol + L-Serine <=> CMP + Phosphatidylserine (R01800, EC 2.7.8.8). Catalysed by CDP-diacylglycerol---serine O-phosphatidyltransferase: Daro_3072.
Step 3: Phosphatidylserine <=> Phosphatidylethanolamine. Phosphatidylserine <=> Phosphatidylethanolamine + CO2 (R02055, EC 4.1.1.65). Catalysed by phosphatidylserine decarboxylase: Daro_2876.

## Arginine biosynthesis, ornithine => arginine (module M00844, complete in this genome)
Step 1: Carbamoyl phosphate + L-Ornithine <=> L-Citrulline. Carbamoyl phosphate + L-Ornithine <=> Orthophosphate + L-Citrulline (R01398, EC 2.1.3.3). Catalysed by ornithine carbamoyltransferase: Daro_3032.
Step 2: L-Citrulline + L-Aspartate <=> N-(L-Arginino)succinate. ATP + L-Citrulline + L-Aspartate <=> AMP + Diphosphate + N-(L-Arginino)succinate (R01954, EC 6.3.4.5). Catalysed by argininosuccinate synthase: Daro_3031.
Step 3: N-(L-Arginino)succinate <=> L-Arginine + Fumarate. N-(L-Arginino)succinate <=> Fumarate + L-Arginine (R01086, EC 4.3.2.1). Catalysed by argininosuccinate lyase: Daro_3681.

## GDP-Man biosynthesis, Fru-6P => GDP-Man (module M01000, complete in this genome)
Step 1: D-Fructose 6-phosphate <=> D-Mannose 6-phosphate. D-Mannose 6-phosphate <=> D-Fructose 6-phosphate (R00772, EC 5.3.1.8). Catalysed by mannose-1-phosphate guanylyltransferase / mannose-6-phosphate isomerase: Daro_2389.
Step 2: D-Mannose 6-phosphate <=> D-Mannose 1-phosphate (R01818, EC 5.4.2.8). Catalysed by phosphomannomutase / phosphoglucomutase: Daro_3299.
Step 3: D-Mannose 1-phosphate <=> GDP-mannose. GTP + D-Mannose 1-phosphate <=> Diphosphate + GDP-mannose (R00885, EC 2.7.7.13). Catalysed by mannose-1-phosphate guanylyltransferase / mannose-6-phosphate isomerase: Daro_2389.

## Cysteine biosynthesis, serine => cysteine (module M00021, complete in this genome)
Step 1: L-Serine <=> O-Acetyl-L-serine. L-Serine + Acetyl-CoA <=> O-Acetyl-L-serine + CoA (R00586, EC 2.3.1.30). Catalysed by serine O-acetyltransferase: Daro_1397, Daro_1947.
Step 2: O-Acetyl-L-serine + Hydrogen sulfide <=> L-Cysteine. O-Acetyl-L-serine + Hydrogen sulfide <=> L-Cysteine + Acetate (R00897, EC 2.5.1.47). Catalysed by cysteine synthase: Daro_2138, Daro_4128.

## Glutathione biosynthesis, glutamate => glutathione (module M00118, complete in this genome)
Step 1: L-Glutamate <=> gamma-L-Glutamyl-L-cysteine. ATP + L-Glutamate + L-Cysteine <=> ADP + Orthophosphate + gamma-L-Glutamyl-L-cysteine (R00894, EC 6.3.2.2). Catalysed by glutamate---cysteine ligase: Daro_0011; glutamate---cysteine ligase / carboxylate-amine ligase: Daro_2114.
Step 2: gamma-L-Glutamyl-L-cysteine <=> Glutathione. ATP + gamma-L-Glutamyl-L-cysteine + Glycine <=> ADP + Orthophosphate + Glutathione (R00497, EC 6.3.2.3). Catalysed by glutathione synthase: Daro_0010.

## Benzene degradation, benzene => catechol (module M00548, complete in this genome)
Step 1: Benzene <=> Phenol. Benzene + Oxygen + NADH + H+ <=> Phenol + NAD+ + H2O (R10042, EC 1.14.13.244). Catalysed by phenol/toluene 2-monooxygenase (NADH) P3/A3: Daro_3794; phenol/toluene 2-monooxygenase (NADH) P1/A1: Daro_3796; phenol/toluene 2-monooxygenase (NADH) P2/A2: Daro_3795; phenol/toluene 2-monooxygenase (NADH) P4/A4: Daro_3793; phenol/toluene 2-monooxygenase (NADH) P5/A5: Daro_3792; phenol/toluene 2-monooxygenase (NADH) P0/A0: Daro_3797.
Step 2: Phenol <=> Catechol. Phenol + Oxygen + NADH + H+ <=> Catechol + NAD+ + H2O (R10043, EC 1.14.13.244). Catalysed by phenol/toluene 2-monooxygenase (NADH) P3/A3: Daro_3794; phenol/toluene 2-monooxygenase (NADH) P1/A1: Daro_3796; phenol/toluene 2-monooxygenase (NADH) P2/A2: Daro_3795; phenol/toluene 2-monooxygenase (NADH) P4/A4: Daro_3793; phenol/toluene 2-monooxygenase (NADH) P5/A5: Daro_3792; phenol/toluene 2-monooxygenase (NADH) P0/A0: Daro_3797.

## Phosphate acetyltransferase-acetate kinase pathway, acetyl-CoA => acetate (module M00579, complete in this genome)
Step 1: Acetyl-CoA <=> Acetyl phosphate. Acetyl-CoA + Orthophosphate <=> CoA + Acetyl phosphate (R00230, EC 2.3.1.8). Catalysed by phosphate acetyltransferase: Daro_0975, Daro_2098.
Step 2: Acetyl phosphate <=> Acetate. ATP + Acetate <=> ADP + Acetyl phosphate (R00315, EC 2.7.2.1). Catalysed by acetate kinase: Daro_0974, Daro_2099, Daro_2921.

## UDP-GlcA/GalA biosynthesis, UDP-Glc => UDP-GlcA => UDP-GalA (module M00999, complete in this genome)
Step 1: UDP-glucose <=> UDP-glucuronate. UDP-glucose + H2O + 2 NAD+ <=> UDP-glucuronate + 2 NADH + 2 H+ (R00286, EC 1.1.1.22). Catalysed by UDPglucose 6-dehydrogenase: Daro_1284.
Step 2: UDP-glucuronate <=> UDP-D-galacturonate (R01385, EC 5.1.3.6). Catalysed by UDP-glucuronate 4-epimerase: Daro_3930.

## Reductive citrate cycle (Arnon-Buchanan cycle) (module M00173, partly present)
Step 1: Acetyl-CoA <=> Pyruvate. Reaction R01196 (Daro_2840), as in the alternative to steps 1-3 of module M00307. Alternatively: Reaction R10866 (Daro_2840), as in the alternative to steps 1-3 of module M00307.
Step 2: Pyruvate <=> Phosphoenolpyruvate. ATP + Pyruvate + H2O <=> AMP + Phosphoenolpyruvate + Orthophosphate (R00199, EC 2.7.9.2). Catalysed by pyruvate, water dikinase: Daro_1768.
Step 3: Phosphoenolpyruvate <=> Oxaloacetate. Orthophosphate + Oxaloacetate <=> H2O + Phosphoenolpyruvate + CO2 (R00345, EC 4.1.1.31). Catalysed by phosphoenolpyruvate carboxylase: Daro_1759.
Step 4: Oxaloacetate <=> (S)-Malate. Reaction R00342 (Daro_2867), as in step 10 of module M00009.
Step 5: (S)-Malate <=> Fumarate. Reaction R01082 (Daro_1627, Daro_2935), as in step 9 of module M00009.
Step 6: Fumarate <=> Succinate. Reaction R02164 (Daro_1777, Daro_2863, Daro_2862, Daro_2865, Daro_2864, Daro_1776, Daro_1778), as in step 8 of module M00009.
Step 7: Succinate <=> Succinyl-CoA. Reaction R00405 (Daro_3363, Daro_3364), as in step 7 of module M00009.
Step 8: Succinyl-CoA <=> 2-Oxoglutarate. Reaction R01197. No gene is listed for this step.
Step 9: 2-Oxoglutarate <=> Isocitrate. Reaction R00267 (Daro_3119, Daro_3120), as in step 3 of module M00009.
Step 10: Isocitrate <=> cis-Aconitate. Reaction R01900 (Daro_2882), as in step 2 of module M00009.
Step 11: cis-Aconitate <=> Citrate. Reaction R01325 (Daro_2882), as in step 2 of module M00009.
Step 12: Citrate <=> (3S)-Citryl-CoA. Reaction R01322. No gene is listed for this step.
Step 13: (3S)-Citryl-CoA <=> Oxaloacetate + Acetyl-CoA. Reaction R00354. No gene is listed for this step.

## Cobalamin biosynthesis, anaerobic, uroporphyrinogen III => sirohydrochlorin => cobyrinate a,c-diamide (module M00924, partly present)
Step 1: Uroporphyrinogen III <=> Precorrin 2. 2 S-Adenosyl-L-methionine + Uroporphyrinogen III <=> 2 S-Adenosyl-L-homocysteine + Precorrin 2 (R03194, EC 2.1.1.107). Catalysed by uroporphyrin-III C-methyltransferase: Daro_3275; uroporphyrin-III C-methyltransferase: Daro_3672.
Step 2: Precorrin 2 <=> Sirohydrochlorin. Reaction R03947. No gene is listed for this step.
Step 3: Sirohydrochlorin <=> Cobalt-sirohydrochlorin. Sirohydrochlorin + Cobalt ion <=> Cobalt-sirohydrochlorin + 2 H+ (R05807, EC 4.99.1.3). Catalysed by sirohydrochlorin cobaltochelatase: Daro_0828, Daro_1692.
Step 4: Cobalt-sirohydrochlorin <=> Cobalt-factor III. Cobalt-sirohydrochlorin + S-Adenosyl-L-methionine <=> Cobalt-factor III + S-Adenosyl-L-homocysteine (R05808, EC 2.1.1.151). Catalysed by precorrin-2/cobalt-factor-2 C20-methyltransferase: Daro_1688.
Step 5: Cobalt-factor III <=> Cobalt-precorrin 4. S-Adenosyl-L-methionine + Cobalt-factor III + Reduced acceptor <=> S-Adenosyl-L-homocysteine + Cobalt-precorrin 4 + Acceptor (R11580, EC 2.1.1.272). Catalysed by precorrin-3B C17-methyltransferase / cobalt-factor III methyltransferase: Daro_1685.
Step 6: Cobalt-precorrin 4 <=> Cobalt-precorrin 5A. Cobalt-precorrin 4 + S-Adenosyl-L-methionine <=> Cobalt-precorrin 5A + S-Adenosyl-L-homocysteine (R05810, EC 2.1.1.271). Catalysed by precorrin-4/cobalt-precorrin-4 C11-methyltransferase: Daro_1693.
Step 7: Cobalt-precorrin 5A <=> Cobalt-precorrin 5B. Cobalt-precorrin 5A + H2O <=> Cobalt-precorrin 5B + Acetaldehyde (R07772, EC 3.7.1.12). Catalysed by cobalt-precorrin 5A hydrolase: Daro_1686, Daro_1687.
Step 8: Cobalt-precorrin 5B <=> Cobalt-precorrin 6. Cobalt-precorrin 5B + S-Adenosyl-L-methionine <=> Cobalt-precorrin 6 + S-Adenosyl-L-homocysteine (R07773, EC 2.1.1.195). Catalysed by cobalt-precorrin-5B (C1)-methyltransferase: Daro_1690.
Step 9: Cobalt-precorrin 6 <=> Cobalt-dihydro-precorrin 6. Reaction R05812. No gene is listed for this step.
Step 10: Cobalt-dihydro-precorrin 6 <=> Cobalt-precorrin 7. Cobalt-dihydro-precorrin 6 + S-Adenosyl-L-methionine <=> Cobalt-precorrin 7 + S-Adenosyl-L-homocysteine + CO2 (R07774, EC 2.1.1.196). Catalysed by precorrin-6B C5,15-methyltransferase / cobalt-precorrin-6B C5,C15-methyltransferase: Daro_1689.
Step 11: Cobalt-precorrin 7 <=> Cobalt-precorrin 8. Cobalt-precorrin 7 + S-Adenosyl-L-methionine <=> Cobalt-precorrin 8 + S-Adenosyl-L-homocysteine (R07775, EC 2.1.1.289). Catalysed by precorrin-6B C5,15-methyltransferase / cobalt-precorrin-6B C5,C15-methyltransferase: Daro_1689.
Step 12: Cobalt-precorrin 8 <=> Cobyrinate (R05814, EC 5.4.99.60). Catalysed by precorrin-8X/cobalt-precorrin-8 methylmutase: Daro_1691.
Step 13: Cobyrinate <=> Cob(II)yrinate a,c diamide. Cobyrinate + 2 L-Glutamine + 2 ATP + 2 H2O <=> Cob(II)yrinate a,c diamide + 2 L-Glutamate + 2 ADP + 2 Orthophosphate (R05815, EC 6.3.5.11). Catalysed by cobyrinic acid a,c-diamide synthase: Daro_4034.

## KDO2-lipid A biosynthesis, Raetz pathway, LpxL-LpxM type (module M00060, partly present)
Step 1: UDP-N-acetyl-alpha-D-glucosamine <=> UDP-3-O-(3-hydroxytetradecanoyl)-N-acetylglucosamine. (3R)-3-Hydroxytetradecanoyl-[acyl-carrier protein] + UDP-N-acetyl-alpha-D-glucosamine <=> Acyl-carrier protein + UDP-3-O-(3-hydroxytetradecanoyl)-N-acetylglucosamine (R04567, EC 2.3.1.129). Catalysed by UDP-N-acetylglucosamine acyltransferase: Daro_1754.
Step 2: UDP-3-O-(3-hydroxytetradecanoyl)-N-acetylglucosamine <=> UDP-3-O-(3-hydroxytetradecanoyl)-D-glucosamine. UDP-3-O-(3-hydroxytetradecanoyl)-N-acetylglucosamine + H2O <=> UDP-3-O-(3-hydroxytetradecanoyl)-D-glucosamine + Acetate (R04587, EC 3.5.1.108). Catalysed by UDP-3-O-[3-hydroxymyristoyl] N-acetylglucosamine deacetylase: Daro_3492.
Step 3: UDP-3-O-(3-hydroxytetradecanoyl)-D-glucosamine <=> UDP-2,3-bis(3-hydroxytetradecanoyl)glucosamine. UDP-3-O-(3-hydroxytetradecanoyl)-D-glucosamine + (3R)-3-Hydroxytetradecanoyl-[acyl-carrier protein] <=> UDP-2,3-bis(3-hydroxytetradecanoyl)glucosamine + Acyl-carrier protein (R04550, EC 2.3.1.191). Catalysed by UDP-3-O-[3-hydroxymyristoyl] glucosamine N-acyltransferase: Daro_1752.
Step 4: UDP-2,3-bis(3-hydroxytetradecanoyl)glucosamine <=> Lipid X. UDP-2,3-bis(3-hydroxytetradecanoyl)glucosamine + H2O <=> UMP + Lipid X (R04549, EC 3.6.1.54). Catalysed by UDP-2,3-diacylglucosamine hydrolase: Daro_0914.
Step 5: UDP-2,3-bis(3-hydroxytetradecanoyl)glucosamine + Lipid X <=> Lipid A disaccharide. UDP-2,3-bis(3-hydroxytetradecanoyl)glucosamine + Lipid X <=> UDP + Lipid A disaccharide (R04606, EC 2.4.1.182). Catalysed by lipid-A-disaccharide synthase: Daro_1755.
Step 6: Lipid A disaccharide <=> 2,3,2'3'-Tetrakis(3-hydroxytetradecanoyl)-D-glucosaminyl-1,6-beta-D-glucosamine 1,4'-bisphosphate. ATP + Lipid A disaccharide <=> ADP + 2,3,2'3'-Tetrakis(3-hydroxytetradecanoyl)-D-glucosaminyl-1,6-beta-D-glucosamine 1,4'-bisphosphate (R04657, EC 2.7.1.130). Catalysed by tetraacyldisaccharide 4'-kinase: Daro_3208.
Step 7: 2,3,2'3'-Tetrakis(3-hydroxytetradecanoyl)-D-glucosaminyl-1,6-beta-D-glucosamine 1,4'-bisphosphate <=> 3-Deoxy-D-manno-octulosonyl-lipid IV(A). 2,3,2'3'-Tetrakis(3-hydroxytetradecanoyl)-D-glucosaminyl-1,6-beta-D-glucosamine 1,4'-bisphosphate + CMP-3-deoxy-D-manno-octulosonate <=> 3-Deoxy-D-manno-octulosonyl-lipid IV(A) + CMP (R04658, EC 2.4.99.12). Catalysed by 3-deoxy-D-manno-octulosonic-acid transferase: Daro_3927.
Step 8: 3-Deoxy-D-manno-octulosonyl-lipid IV(A) <=> KDO2-lipid IVA. 3-Deoxy-D-manno-octulosonyl-lipid IV(A) + CMP-3-deoxy-D-manno-octulosonate <=> KDO2-lipid IVA + CMP (R05074, EC 2.4.99.13). Catalysed by 3-deoxy-D-manno-octulosonic-acid transferase: Daro_3927.
Step 9: KDO2-lipid IVA <=> Lauroyl-KDO2-lipid IV(A). Dodecanoyl-[acyl-carrier protein] + KDO2-lipid IVA <=> Lauroyl-KDO2-lipid IV(A) + Acyl-carrier protein (R05146, EC 2.3.1.241). Catalysed by Kdo2-lipid IVA lauroyltransferase/acyltransferase: Daro_0189, Daro_0190.
Step 10: Lauroyl-KDO2-lipid IV(A) <=> KDO2-lipid A. Reaction R05075. No gene is listed for this step.

## Riboflavin biosynthesis, plants and bacteria, GTP => riboflavin/FMN/FAD (module M00125, partly present)
Step 1: GTP <=> 2,5-Diamino-6-(5-phospho-D-ribosylamino)pyrimidin-4(3H)-one. GTP + 4 H2O <=> Formate + 2,5-Diamino-6-(5-phospho-D-ribosylamino)pyrimidin-4(3H)-one + 2 Orthophosphate (R00425, EC 3.5.4.25). Catalysed by 3,4-dihydroxy 2-butanone 4-phosphate synthase / GTP cyclohydrolase II: Daro_3737.
Step 2: 2,5-Diamino-6-(5-phospho-D-ribosylamino)pyrimidin-4(3H)-one <=> 5-Amino-6-(5'-phosphoribosylamino)uracil. 2,5-Diamino-6-(5-phospho-D-ribosylamino)pyrimidin-4(3H)-one + H2O <=> 5-Amino-6-(5'-phosphoribosylamino)uracil + Ammonia (R03459, EC 3.5.4.26). Catalysed by diaminohydroxyphosphoribosylaminopyrimidine deaminase / 5-amino-6-(5-phosphoribosylamino)uracil reductase: Daro_0605.
Step 3: 5-Amino-6-(5'-phosphoribosylamino)uracil <=> 5-Amino-6-(5'-phospho-D-ribitylamino)uracil. 5-Amino-6-(5'-phospho-D-ribitylamino)uracil + NADP+ <=> 5-Amino-6-(5'-phosphoribosylamino)uracil + NADPH + H+ (R03458, EC 1.1.1.193). Catalysed by diaminohydroxyphosphoribosylaminopyrimidine deaminase / 5-amino-6-(5-phosphoribosylamino)uracil reductase: Daro_0605.
Step 4: 5-Amino-6-(5'-phospho-D-ribitylamino)uracil <=> 5-Amino-6-(1-D-ribitylamino)uracil. Reaction R07280. No gene is listed for this step.
Step 5: New starting compound: D-Ribulose 5-phosphate <=> L-3,4-Dihydroxybutan-2-one 4-phosphate. D-Ribulose 5-phosphate <=> L-3,4-Dihydroxybutan-2-one 4-phosphate + Formate (R07281, EC 4.1.99.12). Catalysed by 3,4-dihydroxy 2-butanone 4-phosphate synthase / GTP cyclohydrolase II: Daro_3737.
Step 6: 5-Amino-6-(1-D-ribitylamino)uracil + L-3,4-Dihydroxybutan-2-one 4-phosphate <=> 6,7-Dimethyl-8-(D-ribityl)lumazine. 5-Amino-6-(1-D-ribitylamino)uracil + L-3,4-Dihydroxybutan-2-one 4-phosphate <=> 6,7-Dimethyl-8-(D-ribityl)lumazine + 2 H2O + Orthophosphate (R04457, EC 2.5.1.78). Catalysed by 6,7-dimethyl-8-ribityllumazine synthase: Daro_3738.
Step 7: 6,7-Dimethyl-8-(D-ribityl)lumazine <=> Riboflavin. 2 6,7-Dimethyl-8-(D-ribityl)lumazine <=> Riboflavin + 5-Amino-6-(1-D-ribitylamino)uracil (R00066, EC 2.5.1.9). Catalysed by riboflavin synthase: Daro_4095.
Step 8: Riboflavin <=> FMN. ATP + Riboflavin <=> ADP + FMN (R00549, EC 2.7.1.26). Catalysed by riboflavin kinase / FMN adenylyltransferase: Daro_3047.
Step 9: FMN <=> FAD. ATP + FMN <=> Diphosphate + FAD (R00161, EC 2.7.7.2). Catalysed by riboflavin kinase / FMN adenylyltransferase: Daro_3047.

## Deoxyribonucleotide biosynthesis, ADP/GDP/CDP/UDP => dATP/dGTP/dCTP/dUTP (module M00053, partly present)
Step 1: ADP <=> dADP. dADP + Thioredoxin disulfide + H2O <=> Thioredoxin + ADP (R02017, EC 1.17.4.1). Catalysed by ribonucleoside-diphosphate reductase alpha chain: Daro_0964.
Step 2: dADP <=> dATP. ATP + dADP <=> ADP + dATP (R01137, EC 2.7.4.6). Catalysed by nucleoside-diphosphate kinase: Daro_2989.
Step 3: New starting compound: GDP <=> dGDP. dGDP + Thioredoxin disulfide + H2O <=> GDP + Thioredoxin (R02019, EC 1.17.4.1). Catalysed by ribonucleoside-diphosphate reductase alpha chain: Daro_0964.
Step 4: dGDP <=> dGTP. ATP + dGDP <=> ADP + dGTP (R01857, EC 2.7.4.6). Catalysed by nucleoside-diphosphate kinase: Daro_2989.
Step 5: New starting compound: CDP <=> dCDP. dCDP + Thioredoxin disulfide + H2O <=> Thioredoxin + CDP (R02024, EC 1.17.4.1). Catalysed by ribonucleoside-diphosphate reductase alpha chain: Daro_0964.
Step 6: dCDP <=> dCTP. ATP + dCDP <=> ADP + dCTP (R02326, EC 2.7.4.6). Catalysed by nucleoside-diphosphate kinase: Daro_2989.
Step 7: New starting compound: UDP <=> dUDP. dUDP + Thioredoxin disulfide + H2O <=> Thioredoxin + UDP (R02018, EC 1.17.4.1). Catalysed by ribonucleoside-diphosphate reductase alpha chain: Daro_0964.
Step 8: dUDP <=> dUTP. ATP + dUDP <=> ADP + dUTP (R02331, EC 2.7.4.6). Catalysed by nucleoside-diphosphate kinase: Daro_2989.

## Menaquinone biosynthesis, chorismate (+ polyprenyl-PP) => menaquinol (module M00116, partly present)
Step 1: Chorismate <=> Isochorismate (R01717, EC 5.4.4.2). Catalysed by menaquinone-specific isochorismate synthase: Daro_2823.
Step 2: Isochorismate <=> 2-Succinyl-5-enolpyruvyl-6-hydroxy-3-cyclohexene-1-carboxylate. Isochorismate + 2-Oxoglutarate <=> 2-Succinyl-5-enolpyruvyl-6-hydroxy-3-cyclohexene-1-carboxylate + CO2 (R08165, EC 2.2.1.9). Catalysed by 2-succinyl-5-enolpyruvyl-6-hydroxy-3-cyclohexene-1-carboxylate synthase: Daro_2345.
Step 3: 2-Succinyl-5-enolpyruvyl-6-hydroxy-3-cyclohexene-1-carboxylate <=> (1R,6R)-6-Hydroxy-2-succinylcyclohexa-2,4-diene-1-carboxylate. Reaction R08166. No gene is listed for this step.
Step 4: (1R,6R)-6-Hydroxy-2-succinylcyclohexa-2,4-diene-1-carboxylate <=> 2-Succinylbenzoate. 2-Succinylbenzoate + H2O <=> (1R,6R)-6-Hydroxy-2-succinylcyclohexa-2,4-diene-1-carboxylate (R04031, EC 4.2.1.113). Catalysed by o-succinylbenzoate synthase: Daro_1615.
Step 5: 2-Succinylbenzoate <=> 2-Succinylbenzoyl-CoA. ATP + 2-Succinylbenzoate + CoA <=> AMP + Diphosphate + 2-Succinylbenzoyl-CoA (R04030, EC 6.2.1.26). Catalysed by o-succinylbenzoate---CoA ligase: Daro_2822.
Step 6: 2-Succinylbenzoyl-CoA <=> 1,4-Dihydroxy-2-naphthoyl-CoA. 2-Succinylbenzoyl-CoA <=> 1,4-Dihydroxy-2-naphthoyl-CoA + H2O (R07263, EC 4.1.3.36). Catalysed by naphthoate synthase: Daro_1616.
Step 7: 1,4-Dihydroxy-2-naphthoyl-CoA <=> 1,4-Dihydroxy-2-naphthoate. 1,4-Dihydroxy-2-naphthoyl-CoA + H2O <=> 1,4-Dihydroxy-2-naphthoate + CoA (R07262, EC 3.1.2.28). Catalysed by 1,4-dihydroxy-2-naphthoyl-CoA hydrolase: Daro_3232.
Step 8: 1,4-Dihydroxy-2-naphthoate + all-trans-Polyprenyl diphosphate <=> Demethylmenaquinol. all-trans-Polyprenyl diphosphate + 1,4-Dihydroxy-2-naphthoate <=> Demethylmenaquinol + Diphosphate + CO2 (R10757, EC 2.5.1.74). Catalysed by 1,4-dihydroxy-2-naphthoate polyprenyltransferase: Daro_3664.
Step 9: Demethylmenaquinol <=> Menaquinol. Demethylmenaquinol + S-Adenosyl-L-methionine <=> Menaquinol + S-Adenosyl-L-homocysteine (R09736, EC 2.1.1.163). Catalysed by demethylmenaquinone methyltransferase / 2-methoxy-6-polyprenyl-1,4-benzoquinol methylase: Daro_4117.

## Methionine biosynthesis, aspartate => homoserine => methionine (module M00017, partly present)
Step 1: L-Aspartate <=> 4-Phospho-L-aspartate. Reaction R00480 (Daro_2515), as in step 1 of module M00016.
Step 2: 4-Phospho-L-aspartate <=> L-Aspartate 4-semialdehyde. Reaction R02291 (Daro_0865), as in step 2 of module M00016.
Step 3: L-Aspartate 4-semialdehyde <=> L-Homoserine. Reaction R01773 (Daro_2386), as in step 3 of module M00018. Alternatively: Reaction R01775 (Daro_2386), as in step 3 of module M00018.
Step 4: L-Homoserine <=> O-Succinyl-L-homoserine. Succinyl-CoA + L-Homoserine <=> CoA + O-Succinyl-L-homoserine (R01777, EC 2.3.1.46). Catalysed by homoserine O-acetyltransferase/O-succinyltransferase: Daro_0130.
Step 5: O-Succinyl-L-homoserine <=> L-Cystathionine. Reaction R03260. No gene is listed for this step.
Step 6: From the product of step 3: L-Homoserine <=> O-Phospho-L-homoserine. Reaction R01771 (Daro_0057, Daro_0166), as in step 4 of module M00018.
Step 7: O-Phospho-L-homoserine <=> L-Cystathionine. Reaction R13363. No gene is listed for this step.
Step 8: L-Cystathionine <=> L-Homocysteine. L-Cystathionine + H2O <=> L-Homocysteine + Ammonia + Pyruvate (R01286, EC 4.4.1.13). Catalysed by cysteine-S-conjugate beta-lyase: Daro_4129.
Step 9: L-Homocysteine <=> L-Methionine. 5-Methyltetrahydrofolate + L-Homocysteine <=> Tetrahydrofolate + L-Methionine (R00946, EC 2.1.1.13). Catalysed by 5-methyltetrahydrofolate--homocysteine methyltransferase: Daro_0046.

## C5 isoprenoid biosynthesis, non-mevalonate pathway (module M00096, partly present)
Step 1: D-Glyceraldehyde 3-phosphate + Pyruvate <=> 1-Deoxy-D-xylulose 5-phosphate. Pyruvate + D-Glyceraldehyde 3-phosphate <=> 1-Deoxy-D-xylulose 5-phosphate + CO2 (R05636, EC 2.2.1.7). Catalysed by 1-deoxy-D-xylulose-5-phosphate synthase: Daro_3061.
Step 2: 1-Deoxy-D-xylulose 5-phosphate <=> 2-C-Methyl-D-erythritol 4-phosphate. 2-C-Methyl-D-erythritol 4-phosphate + NADP+ <=> 1-Deoxy-D-xylulose 5-phosphate + NADPH + H+ (R05688, EC 1.1.1.267). Catalysed by 1-deoxy-D-xylulose-5-phosphate reductoisomerase: Daro_1748.
Step 3: 2-C-Methyl-D-erythritol 4-phosphate <=> 4-(Cytidine 5'-diphospho)-2-C-methyl-D-erythritol. 2-C-Methyl-D-erythritol 4-phosphate + CTP <=> 4-(Cytidine 5'-diphospho)-2-C-methyl-D-erythritol + Diphosphate (R05633, EC 2.7.7.60). Catalysed by 2-C-methyl-D-erythritol 4-phosphate cytidylyltransferase: Daro_1973.
Step 4: 4-(Cytidine 5'-diphospho)-2-C-methyl-D-erythritol <=> 2-Phospho-4-(cytidine 5'-diphospho)-2-C-methyl-D-erythritol. 4-(Cytidine 5'-diphospho)-2-C-methyl-D-erythritol + ATP <=> 2-Phospho-4-(cytidine 5'-diphospho)-2-C-methyl-D-erythritol + ADP (R05634, EC 2.7.1.148). Catalysed by 4-diphosphocytidyl-2-C-methyl-D-erythritol kinase: Daro_3729.
Step 5: 2-Phospho-4-(cytidine 5'-diphospho)-2-C-methyl-D-erythritol <=> 2-C-Methyl-D-erythritol 2,4-cyclodiphosphate. 2-Phospho-4-(cytidine 5'-diphospho)-2-C-methyl-D-erythritol <=> 2-C-Methyl-D-erythritol 2,4-cyclodiphosphate + CMP (R05637, EC 4.6.1.12). Catalysed by 2-C-methyl-D-erythritol 2,4-cyclodiphosphate synthase: Daro_1974.
